Pyrimidine Deoxyribonucleosides Degradation (SMP0646234)

Organism: Helicobacter cinaedi CCUG 18818 = ATCC BAA-847
Category: Metabolite Pathway / Metabolic
Propagated by homology from SMP0002075

Description
The degradation of deoxycytidine starts with deoxycytidine being introduced into the cytosol through either a nupG or nupC symporter. Once inside, it can can be degrade through water,a hydrogen ion and a deoxycytidien deaminsa resultin in the release of a ammonium and a a deoxyuridine. The deoxyuridine is then degraded through a uracil phosphorylase resulting in the release of a deoxyribose 1-phosphate and a uracil. The degradation of thymidine starts with thymidine being introduced into the cytosol through either a nupG or nupC symporter. Thymidine is then degrades through a phosphorylase resulting in the release of a thymine and a deoxyribose 1-phosphate.